Cardiolipin Biosynthesis CL(18:2(9Z,12Z)/18:1(9Z)/20:5(5Z,8Z,11Z,14Z,17Z)/16:0) (PW300929)

Organism: Mus musculus
Category: Metabolic
Propagated by homology from PW219216

Description
Cardiolipin (CL) is an important component of the inner mitochondrial membrane where it constitutes about 20% of the total lipid composition. It is essential for the optimal function of numerous enzymes that are involved in mitochondrial energy metabolism (Wikipedia). Cardiolipin biosynthesis occurs mainly in the mitochondria, but there also exists an alternative synthesis route for CDP-diacylglycerol that takes place in the endoplasmic reticulum. This second route may supplement this pathway. All membrane-localized enzymes are coloured dark green in the image. First, dihydroxyacetone phosphate (or glycerone phosphate) from glycolysis is used by the cytosolic enzyme glycerol-3-phosphate dehydrogenase [NAD(+)] to synthesize sn-glycerol 3-phosphate. Second, the mitochondrial outer membrane enzyme glycerol-3-phosphate acyltransferase esterifies an acyl-group to the sn-1 position of sn-glycerol 3-phosphate to form 1-acyl-sn-glycerol 3-phosphate (lysophosphatidic acid or LPA). Third, the enzyme 1-acyl-sn-glycerol-3-phosphate acyltransferase converts LPA into phosphatidic acid (PA or 1,2-diacyl-sn-glycerol 3-phosphate) by esterifying an acyl-group to the sn-2 position of the glycerol backbone. PA is then transferred to the inner mitochondrial membrane to continue cardiolipin synthesis. Fourth, magnesium-dependent phosphatidate cytidylyltransferase catalyzes the conversion of PA into CDP-diacylglycerol. Fifth, CDP-diacylglycerol--glycerol-3-phosphate 3-phosphatidyltransferase synthesizes phosphatidylglycerophosphate (PGP). Sixth, phosphatidylglycerophosphatase and protein-tyrosine phosphatase dephosphorylates PGP to form phosphatidylglycerol (PG). Last, cardiolipin synthase catalyzes the synthesis of cardiolipin by transferring a phosphatidyl group from a second CDP-diacylglycerol to PG. It requires a divalent metal cation cofactor.

Reactions among these elements
1. Dihydroxyacetone phosphate + NADH => Glycerol 3-phosphate + NAD; enzyme: Glycerol-3-phosphate dehydrogenase [NAD(+)], cytoplasmic (Gpd1)
2. Linoleoyl-CoA + Glycerol 3-phosphate => Coenzyme A + LysoPA(18:2(9Z,12Z)/0:0); enzyme: Glycerol-3-phosphate acyltransferase (Gpam), glycerol-3-phosphate acyltransferase
3. LysoPA(18:2(9Z,12Z)/0:0) + Oleoyl-CoA => PA(18:2(9Z,12Z)/18:1(9Z)) + Coenzyme A; enzyme: 1-Acyl-sn-glycerol-3-phosphate acyltransferase epsilon (Agpat5)
4. Cytidine triphosphate + PA(18:2(9Z,12Z)/18:1(9Z)) => Pyrophosphate + CDP-DG(18:2(9Z,12Z)/18:1(9Z)); enzyme: Phosphatidate cytidylyltransferase 2 (Cds2)
5. CDP-DG(18:2(9Z,12Z)/18:1(9Z)) + Glycerol 3-phosphate => PGP(18:2(9Z,12Z)/18:1(9Z)) + Cytidine monophosphate; enzyme: CDP-diacylglycerol--glycerol-3-phosphate 3-phosphatidyltransferase, mitochondrial (Pgs1)

Proteins
Glycerol-3-phosphate dehydrogenase [NAD(+)], cytoplasmic (Gpd1, P13707); Glycerol-3-phosphate dehydrogenase [NAD(+)], cytoplasmic (Gpd1, Q5DTS5); 1-Acyl-sn-glycerol-3-phosphate acyltransferase epsilon (Agpat5, Q9D1E8); 1-acyl-sn-glycerol-3-phosphate acyltransferase epsilon (Agpat5, Q8CGN6); Phosphatidate cytidylyltransferase 2 (Cds2, Q99L43); Phosphatidate cytidylyltransferase 2 (Cds2, Q6NSU1); CDP-diacylglycerol--glycerol-3-phosphate 3-phosphatidyltransferase, mitochondrial (Pgs1, Q8BHF7); CDP-diacylglycerol--glycerol-3-phosphate 3-phosphatidyltransferase, mitochondrial (Pgs1, Q8R4R7); Phosphatidylglycerophosphatase and protein-tyrosine phosphatase 1 (Ptpmt1, Q66GT5); Phosphatidylglycerophosphatase and protein-tyrosine phosphatase 1 (Ptpmt1, Q9D622); Glycerol-3-phosphate acyltransferase; Cardiolipin synthase

Genes in the diagram
Gpam, Crls1

Metabolites
CDP-DG(18:2(9Z,12Z)/18:1(9Z)); Coenzyme A; Cytidine monophosphate; Cytidine triphosphate; Dihydroxyacetone phosphate; Glycerol 3-phosphate; Hydrogen Ion; Linoleoyl-CoA; LysoPA(18:2(9Z,12Z)/0:0); NAD; NADH; Oleoyl-CoA; PA(18:2(9Z,12Z)/18:1(9Z)); PG(16:0/16:0); PGP(18:2(9Z,12Z)/18:1(9Z)); Phosphate; Pyrophosphate; Water